Phosphate and sulfur in an organism or community that the file does not name
Subsystem of GapfilledCSC031 (pnnl-predictive-phenomics/concerto), a genome-scale metabolic model of an organism or community that the file does not name. It holds 3 reactions.
The model file names no subsystems; reactions are grouped by the subsystem or pathway that their identifiers have in BiGG, VMH, KEGG or MetaCyc, so a group may be only a fragment of its pathway.

- Flavin mononucleotide reduced C17H21N4O9P + Hexanesulfonate + O2 => FMN C17H19N4O9P + H2O + H+ + Hexanal + Sulfite in the cytosol. FMN dependent monooxygenase  hexanesulfonate, no gene assigned.
- 3 H2O + Hydrogen sulfide + 3 NADP+ <=> 5 H+ + 3 NADPH + Sulfite in the cytosol. Sulfite reductase  NADPH2 (EC 1.8.1.2), no gene assigned.
- Flavin mononucleotide reduced C17H21N4O9P + O2 + Taurine => Aminoacetaldehyde C2H5NO + FMN C17H19N4O9P + H2O + H+ + Sulfite in the cytosol. FMN dependent monooxygenase  taurine, no gene assigned.